Central Metabolism in Bacteroides thetaiotaomicron
Subsystem of Btheta (Unsaif/metabolic_modelling_advancements), a genome-scale metabolic model of Bacteroides thetaiotaomicron. It holds 4 reactions and 5 genes.
The model file names no subsystems; reactions are grouped by the subsystem or pathway that their identifiers have in BiGG, VMH, KEGG or MetaCyc, so a group may be only a fragment of its pathway.

- Menaquinone 8 [cytosol] + Succinate [cytosol] + 2 H+ [periplasm] => Fumarate [cytosol] + 2 H+ [cytosol] + Menaquinol 8 [cytosol]. Fumarate reductase / succinate dehydrogenase (irreversible) (periplasmic, membrane potential dissipating), encoded by NP_811965.1 and NP_811966.1 and NP_811967.1.
- Butanoyl-CoA <=> Isobutyryl-CoA in the cytosol. Isobutyryl-CoA mutase (EC 5.4.99.13), no gene assigned.
- Myo-Inositol + NAD+ => H+ + NADH + 2-Inosose in the cytosol. Inositol 2-dehydrogenase (EC 1.1.1.18), encoded by NP_812494.1.
- ATP + Phosphate + Pyruvate => AMP + H+ + Phosphoenolpyruvate + Diphosphate in the cytosol. Pyruvate,phosphate dikinase. (EC 2.7.9.1), encoded by NP_809557.1.